Organism: Bos taurus
Category: Metabolite Pathway / Metabolic

Reactions and transport
1. NADH + Dihydroxyacetone phosphate + Hydrogen Ion => NAD + Glycerol 3-phosphate; catalyst: Glycerol-3-phosphate dehydrogenase [NAD(+)], cytoplasmic (GPD1)
2. Dihomo-gamma-Linolenoyl-CoA + Glycerol 3-phosphate => Coenzyme A + LPA(20:3(8Z,11Z,14Z)/0:0); catalyst: Dihydroxyacetone phosphate acyltransferase (GNPAT)
3. Transport: LPA(20:3(8Z,11Z,14Z)/0:0) [Mitochondrial Outer Membrane] => LPA(20:3(8Z,11Z,14Z)/0:0) [Endoplasmic Reticulum Membrane]
4. Nervonoyl-CoA + LPA(20:3(8Z,11Z,14Z)/0:0) => Coenzyme A + PA(20:3(8Z,11Z,14Z)/24:1(15Z)); catalyst: 1-acyl-sn-glycerol-3-phosphate acyltransferase alpha (AGPAT1)
5. PA(20:3(8Z,11Z,14Z)/24:1(15Z)) + Water => DG(20:3(8Z,11Z,14Z)/24:1(15Z)/0:0) + Phosphate; catalyst: Lipin 1 (LPIN1)
6. Nervonoyl-CoA + DG(20:3(8Z,11Z,14Z)/24:1(15Z)/0:0) => Coenzyme A + TG(20:3(8Z,11Z,14Z)/24:1(15Z)/24:1(15Z)); catalyst: Diacylglycerol O-acyltransferase 1 (DGAT1)

Linked pathways
Glycolysis via Dihydroxyacetone phosphate

Proteins
Glycerol-3-phosphate dehydrogenase [NAD(+)], cytoplasmic (GPD1, Q5EA88); Dihydroxyacetone phosphate acyltransferase (GNPAT, A4IF87); Lipin 1 (LPIN1, E1BPE8); Diacylglycerol O-acyltransferase 1 (DGAT1, Q8MK44); 1-acyl-sn-glycerol-3-phosphate acyltransferase alpha (AGPAT1, Q95JH2)

Metabolites
Coenzyme A; DG(20:3(8Z,11Z,14Z)/24:1(15Z)/0:0); Dihomo-gamma-Linolenoyl-CoA; Dihydroxyacetone phosphate; Glycerol 3-phosphate; Hydrogen Ion; LPA(20:3(8Z,11Z,14Z)/0:0); NAD; NADH; Nervonoyl-CoA; PA(20:3(8Z,11Z,14Z)/24:1(15Z)); Phosphate; TG(20:3(8Z,11Z,14Z)/24:1(15Z)/24:1(15Z)); Water

Summary
A triglyceride (TG, triacylglycerol, TAG, or triacylglyceride) is an ester derived from glycerol and three fatty acids. Triglycerides are the main constituents of body fat in humans and other animals, as well as vegetable fat. They are also present in the blood to enable the bidirectional transference of adipose fat and blood glucose from the liver, and are a major component of human skin oils (Wikipedia). De novo biosynthesis of triglycerides is also known as the phosphatidic acid pathway, and it is mainly associated with the liver and adipose tissue. All membrane-localized enzymes are coloured dark green in the image. First, dihydroxyacetone phosphate (or glycerone phosphate) from glycolysis is used by the cytosolic enzyme glycerol-3-phosphate dehydrogenase [NAD(+)] to synthesize sn-glycerol 3-phosphate. Second, the mitochondrial outer membrane enzyme glycerol-3-phosphate acyltransferase esterifies an acyl-group to the sn-1 position of sn-glycerol 3-phosphate to form 1-acyl-sn-glycerol 3-phosphate (lysophosphatidic acid or LPA). The next three steps are localized to the endoplasmic reticulum membrane. The enzyme 1-acyl-sn-glycerol-3-phosphate acyltransferase converts LPA into phosphatidic acid (1,2-diacyl-sn-glycerol 3-phosphate) by esterifying an acyl-group to the sn-2 position of the glycerol backbone. Next, magnesium-dependent phosphatidate phosphatase catalyzes the conversion of phosphatidic acid into diacylglycerol. Last, the enzyme diacylglycerol O-acyltransferase synthesizes triacylglycerol from diacylglycerol and a fatty acyl-CoA.

References
PMID 8944226, PMID 16305752, PMID 11860120, PMID 19393038, PMID 11827942, PMID 12077321

Pathway: De Novo Triacylglycerol Biosynthesis TG(20:3(8Z,11Z,14Z)/24:1(15Z)/24:1(15Z)) (SMP0076786, PW077802)